AGORA2 Streptococcus mutans TCI 268: O-glycan degradation
Organism: Streptococcus mutans TCI 268
5 reactions and 2 genes.

1. GD1b synthase (GD1BS)
   CMP-N-acetyl-beta-neuraminate(2-) + ganglioside GM1 <=> CMP + GD1b + H+  (cytosol)
   Genes: KC3_RS0102490

2. GD2 synthase (GD2S)
   N-Acetyl-D-galactosaminyl-1,4-beta-N-acetylneuraminyl-2,3-alpha-D- galactosyl-1,4-beta-D-glucosylceramide + CMP-N-acetyl-beta-neuraminate(2-) <=> CMP + GD2 + H+  (cytosol)
   Genes: KC3_RS0102490

3. GQ1 synthase (GQ1S)
   CMP-N-acetyl-beta-neuraminate(2-) + GT1a <=> CMP + GQ1 + H+  (cytosol)
   Genes: KC3_RS0102490

4. GT1b synthase (GT1BS)
   CMP-N-acetyl-beta-neuraminate(2-) + N-acetylneuraminosyl-D-galactosyl-N-acetyl-D-galactosaminyl-(N-acetylneuraminosyl)-D-galactosyl-D-glucosylceramide dianion <=> CMP + GT1b + H+  (cytosol)
   Genes: KC3_RS0102490

5. Sialidase, Cytosol (Neu2) (NEU23)
   GT1b + H2O => N-acetylneuraminate + GD1b  (cytosol)
   Genes: KC3_RS0104255

Genes: KC3_RS0102490, KC3_RS0104255